Achromobacter xylosoxidans GCA_001298795.1 (cristalzucsd/Achromobacter_xylosoxidans): Histidine metabolism
Organism: Achromobacter xylosoxidans
14 reactions and 18 genes.
The model file names no subsystems; reactions are grouped by the subsystem or pathway that their identifiers have in BiGG, VMH, KEGG or MetaCyc, so a group may be only a fragment of its pathway.

1. Phosphoribosylpyrophosphate synthetase, EC 2.7.6.1
   Alpha-D-Ribose 5-phosphate + ATP <-> H+ + 5-Phospho-alpha-D-ribose 1-diphosphate + AMP  (cytoplasm)
   Genes: G_CUI88340__46__1 [CUI88340.1]
   MetaNetX MNXR103215

2. ATP phosphoribosyltransferase, EC 2.4.2.17
   ATP + 5-Phospho-alpha-D-ribose 1-diphosphate -> 1-(5-Phosphoribosyl)-ATP + Diphosphate  (cytoplasm)
   Genes: G_CUJ01934__46__1 [CUJ01934.1] and G_CUJ69785__46__1 [CUJ69785.1]
   Rhea 18476, 18475; KEGG R01071; MetaNetX MNXR96132

3. Phosphoribosyl-ATP pyrophosphatase, EC 3.6.1.31
   1-(5-Phosphoribosyl)-ATP + H2O -> 1-(5-Phosphoribosyl)-AMP + H+ + Diphosphate  (cytoplasm)
   Genes: G_CUJ01752__46__1 [CUJ01752.1]
   Rhea 22829, 22828; KEGG R04035; MetaNetX MNXR103155

4. Phosphoribosyl-AMP cyclohydrolase, EC 3.5.4.19
   1-(5-Phosphoribosyl)-AMP + H2O -> 1-(5-Phosphoribosyl)-5-[(5-phosphoribosylamino)methylideneamino]imidazole-4-carboxamide  (cytoplasm)
   Genes: G_CUJ01779__46__1 [CUJ01779.1]
   Rhea 20049, 20050; KEGG R04037; MetaNetX MNXR103154

5. 1-(5-phosphoribosyl)-5-[(5-phosphoribosylamino)methylideneamino)imidazole-4-carboxamide isomerase, EC 5.3.1.16
   1-(5-Phosphoribosyl)-5-[(5-phosphoribosylamino)methylideneamino]imidazole-4-carboxamide <-> 5-[(5-phospho-1-deoxyribulos-1-ylamino)methylideneamino]-1-(5-phosphoribosyl)imidazole-4-carboxamide  (cytoplasm)
   Genes: G_CUJ01823__46__1 [CUJ01823.1]
   Rhea 15471, 15472; KEGG R04640; MetaNetX MNXR103169

6. Imidazole-glycerol-3-phosphate synthase, EC 4.1.3.-, 2.4.2.-
   L-Glutamine + 5-[(5-phospho-1-deoxyribulos-1-ylamino)methylideneamino]-1-(5-phosphoribosyl)imidazole-4-carboxamide -> H+ + 5-Amino-1-(5-Phospho-D-ribosyl)imidazole-4-carboxamide + D-erythro-1-(Imidazol-4-yl)glycerol 3-phosphate + L-Glutamate  (cytoplasm)
   Genes: G_CUJ01845__46__1 [CUJ01845.1] and G_CUJ01800__46__1 [CUJ01800.1]
   Rhea 24796, 24794; KEGG R04558; MetaNetX MNXR100811

7. Imidazoleglycerol-phosphate dehydratase, EC 4.2.1.19
   D-erythro-1-(Imidazol-4-yl)glycerol 3-phosphate -> 3-(Imidazol-4-yl)-2-oxopropyl phosphate + H2O  (cytoplasm)
   Genes: G_CUJ01870__46__1 [CUJ01870.1]
   Rhea 11041, 11043; KEGG R03457; MetaNetX MNXR100813

8. Histidinol-phosphate transaminase, EC 2.6.1.9
   L-Glutamate + 3-(Imidazol-4-yl)-2-oxopropyl phosphate -> 2-Oxoglutarate + L-Histidinol phosphate  (cytoplasm)
   Genes: G_CUJ01885__46__1 [CUJ01885.1] or G_CUJ69701__46__1 [CUJ69701.1]
   Rhea 23747, 23745; KEGG R03243; MetaNetX MNXR95852

9. Histidinol-phosphatase, EC 3.1.3.15
   L-Histidinol phosphate + H2O -> Phosphate + L-Histidinol  (cytoplasm)
   Genes: G_CUJ67634__46__1 [CUJ67634.1] or G_CUJ76554__46__1 [CUJ76554.1]
   Rhea 14466, 14467; KEGG R03013; MetaNetX MNXR100642

10. Histidinol dehydrogenase, EC 1.1.1.23
   2 Nicotinamide adenine dinucleotide + H2O + L-Histidinol -> 3 H+ + L-Histidine + 2 Nicotinamide adenine dinucleotide - reduced  (cytoplasm)
   Genes: G_CUJ01916__46__1 [CUJ01916.1]
   Rhea 20641, 20642; KEGG R01158; MetaNetX MNXR100587

11. Histidase r, EC 4.3.1.3
   L-Histidine -> Ammonium + Urocanate  (cytoplasm)
   Genes: G_CUJ04395__46__1 [CUJ04395.1]

12. Urocanase, EC 4.2.1.49
   H2O + Urocanate -> 4-Imidazolone-5-propanoate  (cytoplasm)
   Genes: G_CUJ04343__46__1 [CUJ04343.1]

13. 4 Imidazolone 5 propanoate propionase
   H2O + 4-Imidazolone-5-propanoate -> N-Formimino-L-glutamate  (cytoplasm)
   Genes: G_CUJ04425__46__1 [CUJ04425.1]

14. N Formimino L glutamate formiminohydrolase
   H2O + N-Formimino-L-glutamate -> L-Glutamate + Formamide  (cytoplasm)
   Genes: G_CUJ75239__46__1 [CUJ75239.1]